Propanoate metabolism in Paracoccus yeei ATCC BAA-599
Subsystem of AGORA 1.03 Paracoccus yeei ATCC BAA-599, a genome-scale metabolic model of Paracoccus yeei ATCC BAA-599. It holds 12 reactions and 27 genes.

1. 2-Hydroxybutyrate:NAD+ Oxidoreductase, EC 1.1.1.27
   2-Hydroxybutyrate + NAD+ <-> 2-Oxobutanoate + H+ + NADH  (cytosol)
   Genes: g.242186.CDS.224 or g.242186.CDS.1733

2. Acetoacetyl Coenzyme A:Acetate Coa-Transferase, EC 6.2.1.16
   acetoacetate + ATP + CoA -> Acetoacetyl-CoA + AMP + Diphosphate  (cytosol)
   Genes: g.242186.CDS.957 or ((g.242186.CDS.4012 or g.242186.CDS.2584 or g.242186.CDS.2254 or g.242186.CDS.4065 or g.242186.CDS.957) and g.242186.CDS.193)

3. 2-methylcitrate dehydratase, EC 4.2.1.79
   2-methylcitrate(3-) -> (Z)-but-2-ene-1,2,3-tricarboxylate + H2O  (cytosol)
   Genes: g.242186.CDS.2738

4. Methylmalonyl-CoA mutase
   Succinyl-CoA <-> (R)-methylmalonyl-CoA(5-)  (cytosol)
   Genes: g.242186.CDS.956

5. methylmalonyl-CoA epimerase, EC 5.1.99.1
   (R)-methylmalonyl-CoA(5-) <-> (S)-methylmalonyl-CoA(5-)  (cytosol)
   Genes: g.242186.CDS.1134 or g.242186.CDS.2197

6. S 2 Methyl 3 oxopropanoyl CoA pyruvate carboxyltransferase
   (S)-methylmalonyl-CoA(5-) + pyruvate <-> Oxaloacetate + Propanoyl-CoA  (cytosol)
   Genes: g.242186.CDS.2683

7. Malonyl CoA pyruvate carboxytransferase
   Malonyl-CoA + pyruvate <-> Acetyl-CoA + Oxaloacetate  (cytosol)
   Genes: g.242186.CDS.2683

8. Propionyl-CoA carboxylase, EC 6.4.1.3
   ATP + Bicarbonate + Propanoyl-CoA -> ADP + H+ + (S)-methylmalonyl-CoA(5-) + phosphate  (cytosol)
   Genes: g.242186.CDS.1139 or g.242186.CDS.1272

9. Phosphate acetyltransferase, EC 2.3.1.222, 2.3.1.8
   phosphate + Propanoyl-CoA -> CoA + Propanoyl phosphate  (cytosol)
   Genes: g.242186.CDS.419 or g.242186.CDS.199 or g.242186.CDS.4073 or g.242186.CDS.3602

10. Propionate kinase, EC 2.7.2.15
   ADP + Propanoyl phosphate <-> ATP + propionate  (cytosol)
   Genes: g.242186.CDS.77

11. Acetate Coenzyme A Ligase (ADP-Forming), EC 6.2.1.13
   ATP + CoA + propionate -> ADP + phosphate + Propanoyl-CoA  (cytosol)
   Genes: (g.242186.CDS.1749 or g.242186.CDS.764 or g.242186.CDS.2750 or g.242186.CDS.4064 or g.242186.CDS.605 or g.242186.CDS.4121) and unknown gene

12. 3-Oxopropanoate:NADP+ oxidoreductase (decarboxylating, CoA-acetylating)
   CoA + 3-oxopropanoate + NADP+ <-> H+ + Malonyl-CoA + NADPH  (cytosol)
   Genes: g.242186.CDS.3409